GCA_029023865.1 (dienerlab/2026_strain_course): oleandomycin activation/inactivation
Organism: an organism or community that the file does not name
3 reactions and 14 genes.

1. ATP phosphohydrolase (protein-secreting), EC 7.6.2.2
   H2O + ATP → Phosphate + H+ + ADP  (cytosol)
   Genes: CP118969_1_626 or CP118969_1_1165 or CP118969_1_1238 or CP118969_1_1552 or CP118969_1_1613 or CP118969_1_423 or CP118969_1_696 or CP118969_1_697

2. xenobiotic-transporting ATPase, EC 7.6.2.2
   H2O [cytosol] + ATP [cytosol] + Puromycin [cytosol] → Phosphate [cytosol] + H+ [cytosol] + ADP [cytosol] + Puromycin [extracellular space]
   Genes: CP118969_1_1289 or CP118969_1_1290 or CP118969_1_1815 or CP118969_1_262 or CP118969_1_312 or CP118969_1_313

3. Clavulanate-exporting ATPase, EC 7.6.2.2
   H2O [cytosol] + ATP [cytosol] + Clavulanate [cytosol] → Phosphate [cytosol] + H+ [cytosol] + ADP [cytosol] + Clavulanate [extracellular space]
   Genes: CP118969_1_1289 or CP118969_1_1290 or CP118969_1_1815 or CP118969_1_262 or CP118969_1_312 or CP118969_1_313